One subsystem of BiGGr 316435_10, a genome-scale metabolic model of Escherichia coli Nissle 1917 (genome 316435.10): 72 reactions and 46 genes.
The model file names no subsystems; reactions are grouped by the subsystem or pathway that their identifiers have in BiGG, VMH, KEGG or MetaCyc, so a group may be only a fragment of its pathway.

- sedoheptulose 7-phosphate(2-) => D-glycero-D-manno-heptose 7-phosphate(2-) in the cytosol. sedoheptulose 7-phosphate isomerase (EC 5.3.1.28), encoded by OOFGMAPI_00336.
- ATP(4-) + D-glycero-D-manno-heptose 7-phosphate(2-) => ADP(3-) + D-glycero-beta-D-manno-heptose 1,7-bisphosphate(4-) + hydron in the cytosol. D-glycero-D-manno-heptose 7-phosphate kinase, encoded by OOFGMAPI_03381.
- D-glycero-beta-D-manno-heptose 1,7-bisphosphate(4-) + H2O => D-glycero-beta-D-manno-heptose 1-phosphate(2-) + phosphate in the cytosol. D-glycero-D-manno-heptose 1,7-bisphosphate phosphatase, encoded by OOFGMAPI_05158. Rhea 28518.
- ATP(4-) + D-glycero-beta-D-manno-heptose 1-phosphate(2-) + hydron => ADP-D-glycero-beta-D-manno-heptose(2-) + diphosphate(3-) in the cytosol. D-glycero-D-manno-hepose 1-phosphate adenyltransferase (EC 2.7.7.70), encoded by OOFGMAPI_03381. Rhea 27465.
- ADP-D-glycero-beta-D-manno-heptose(2-) => ADP-L-glycero-beta-D-manno-heptose(2-) in the cytosol. ADP-D-glycero-D-manno-heptose epimerase (EC 5.1.3.20), encoded by OOFGMAPI_03974. Rhea 17577.
- ADP-L-glycero-beta-D-manno-heptose(2-) + (Kdo)2-lipid A(6-) (E. coli) => ADP(3-) + hydron + heptosyl-(KDO)2-lipid A(6-) in the cytosol. heptosyltransferase I (LPS core synthesis) (EC 2.4), encoded by OOFGMAPI_03976. Rhea 28402.
- ADP-L-glycero-beta-D-manno-heptose(2-) + heptosyl-(KDO)2-lipid A(6-) => Heptosyl-heptosyl-kdo2-lipidA + ADP(3-) + hydron in the cytosol. Heptosyltransferase II (LPS core synthesis), encoded by OOFGMAPI_03975.
- Heptosyl-heptosyl-kdo2-lipidA + ATP(4-) => Phospho-heptosyl-heptosyl-kdo2-lipidA + ADP(3-) + hydron in the cytosol. LPS heptose kinase I (LPS core synthesis), encoded by OOFGMAPI_03983.
- Phospho-heptosyl-heptosyl-kdo2-lipidA + ADP-L-glycero-beta-D-manno-heptose(2-) => Heptosyl-phospho-heptosyl-heptosyl-kdo2-lipidA + ADP(3-) + hydron in the cytosol. Heptosyltransferase III (LPS core synthesis), encoded by OOFGMAPI_03985.
- Heptosyl-phospho-heptosyl-heptosyl-kdo2-lipidA + ATP(4-) => Phospho-heptosyl-phospho-heptosyl-heptosyl-kdo2-lipidA + ADP(3-) + hydron in the cytosol. LPS heptose kinase II (LPS core synthesis), encoded by GAP.
- Phospho-heptosyl-phospho-heptosyl-heptosyl-kdo2-lipidA + CMP-3-deoxy-beta-D-manno-octulosonate(2-) => Kdo-phospho-heptosyl-phospho-heptosyl-heptosyl-kdo2-lipidA + cytidine 5'-monophosphate(2-) + hydron in the cytosol. 3-deoxy-D-manno-octulosonic acid transferase III (LPS core biosynthesis), encoded by GAP.
- Kdo-phospho-heptosyl-phospho-heptosyl-heptosyl-kdo2-lipidA + dTDP-6-deoxy-beta-L-mannose(2-) => Inner core oligosaccharide lipid A (E coli) + dTDP(3-) + hydron in the cytosol. Rhamnosyltransferase I (LPS core biosynthesis), encoded by GAP.
- Inner core oligosaccharide lipid A (E coli) + UDP-alpha-D-glucose(2-) => Glucosyl-inner core oligosaccharide lipid A + hydron + UDP(3-) in the cytosol. Glucosyltransferase I (LPS core synthesis), encoded by OOFGMAPI_03984.
- Glucosyl-inner core oligosaccharide lipid A + UDP-alpha-D-glucose(2-) => Galactosyl-glucosyl-inner core oligosaccharide lipid A + hydron + UDP(3-) in the cytosol. Galactosyltransferase I (LPS core synthesis), encoded by GAP.
- Galactosyl-glucosyl-inner core oligosaccharide lipid A + UDP-alpha-D-glucose(2-) => Glucosyl-galactosyl-glucosyl-inner core oligosaccharide lipid A + hydron + UDP(3-) in the cytosol. Glucosyltransferase II (LPS core synthesis), encoded by GAP.
- Glucosyl-galactosyl-glucosyl-inner core oligosaccharide lipid A + UDP-alpha-D-glucose(2-) => Glucosyl-glucosyl-galactosyl-glucosyl-inner core oligosaccharide lipid A + hydron + UDP(3-) in the cytosol. Glucosyltransferase III (LPS core synthesis), encoded by GAP.
- Glucosyl-glucosyl-galactosyl-glucosyl-inner core oligosaccharide lipid A + ADP-L-glycero-beta-D-manno-heptose(2-) => Core oligosaccharide lipid A + ADP(3-) + hydron in the cytosol. Heptosyltransferase IV (LPS core synthesis), encoded by GAP.
- Core oligosaccharide lipid A [cytosol] + ATP(4-) [cytosol] + H2O [cytosol] => Core oligosaccharide lipid A [periplasm] + ADP(3-) [cytosol] + hydron [cytosol] + phosphate [cytosol]. Core oligosaccharide lipid A transport via ABC system (periplasm), encoded by OOFGMAPI_00927.
- Core oligosaccharide lipid A + Undecaprenyl phosphate-4-amino-4-deoxy-L-arabinose => 4-Amino-4-deoxy-L-arabinose modified core oligosaccharide lipid A + ditrans,polycis-undecaprenyl phosphate(2-) in the periplasm. 4-amino-4-deoxy-L-arabinotransferase (LPS lipid A modification, periplasmic face of membrane)), encoded by OOFGMAPI_02514.
- 4-Amino-4-deoxy-L-arabinose modified core oligosaccharide lipid A [periplasm] + ATP(4-) [cytosol] + H2O [cytosol] => 4-Amino-4-deoxy-L-arabinose modified core oligosaccharide lipid A [extracellular space] + ADP(3-) [cytosol] + hydron [cytosol] + phosphate [cytosol]. Arabinose modified core oligosaccharide lipid A transport via ABC system (periplasm to extracellular), encoded by OOFGMAPI_04756 and OOFGMAPI_04755 and OOFGMAPI_03540 and OOFGMAPI_03542 and OOFGMAPI_03541 and OOFGMAPI_00054 and OOFGMAPI_00667.
- ditrans,polycis-undecaprenyl phosphate(2-) [periplasm] => ditrans,polycis-undecaprenyl phosphate(2-) [cytosol]. undecaprenyl phosphate transport (cytoplasm to periplasm), no gene assigned.
- ditrans,polycis-undecaprenyl phosphate(2-) + UDP-4-deoxy-4-formamido-beta-L-arabinopyranose(2-) => Undecaprenyl phosphate-4-amino-4-formyl-L-arabinose + UDP(3-) in the cytosol. Undecaprenyl phosphate-L-Ara4FN transferase, encoded by OOFGMAPI_02511.
- Undecaprenyl phosphate-4-amino-4-formyl-L-arabinose + H2O => Undecaprenyl phosphate-4-amino-4-deoxy-L-arabinose + formate in the cytosol. Undecaprenyl phosphate-L-Ara4FN formylase, encoded by OOFGMAPI_02513.
- Undecaprenyl phosphate-4-amino-4-deoxy-L-arabinose [cytosol] => Undecaprenyl phosphate-4-amino-4-deoxy-L-arabinose [periplasm]. Transport (cytoplasm to periplasm), encoded by OOFGMAPI_02516 and OOFGMAPI_02515.
- Core oligosaccharide lipid A + ditrans,polycis-undecaprenyl diphosphate(3-) => Core oligosaccharide lipid A diphosphate + ditrans,polycis-undecaprenyl phosphate(2-) in the periplasm. Lipid A core kinase (periplasm), encoded by OOFGMAPI_02431.
- Core oligosaccharide lipid A diphosphate [periplasm] + ATP(4-) [cytosol] + H2O [cytosol] => Core oligosaccharide lipid A diphosphate [extracellular space] + ADP(3-) [cytosol] + hydron [cytosol] + phosphate [cytosol]. Core oligosaccharide lipid A diphosphate transport via ABC system (periplasm to extracellular), encoded by OOFGMAPI_04756 and OOFGMAPI_04755 and OOFGMAPI_03540 and OOFGMAPI_03542 and OOFGMAPI_03541 and OOFGMAPI_00054 and OOFGMAPI_00667.
- Core oligosaccharide lipid A [periplasm] + ATP(4-) [cytosol] + H2O [cytosol] => Core oligosaccharide lipid A [extracellular space] + ADP(3-) [cytosol] + hydron [cytosol] + phosphate [cytosol]. Core oligosaccharide lipid A transport via ABC system (periplasm to extracellular), encoded by OOFGMAPI_00667 and OOFGMAPI_03541 and OOFGMAPI_04756 and OOFGMAPI_03542 and OOFGMAPI_03540 and OOFGMAPI_00054 and OOFGMAPI_04755.
- Core oligosaccharide lipid A + hydron + hexadecanoate => Hepta-acylated core oligosaccharide lipid A (E. coli) + H2O in the extracellular space. Core oligosaccharide lipid A:hexadecanoate transferase (n-C16:0) (extracellular membrane), encoded by OOFGMAPI_00649.
- Core oligosaccharide lipid A + (O16 antigen)x4 undecaprenyl diphosphate => (O16 antigen)x4 core oligosaccharide lipid A + hydron + ditrans,polycis-undecaprenyl diphosphate(3-) in the periplasm. O16 anitgen (x4) ligase (periplasm), encoded by GAP.
- (O16 antigen)x4 core oligosaccharide lipid A [periplasm] + ATP(4-) [cytosol] + H2O [cytosol] => (O16 antigen)x4 core oligosaccharide lipid A [extracellular space] + ADP(3-) [cytosol] + hydron [cytosol] + phosphate [cytosol]. O16 antigen (x4) core oligosaccharide lipid A transport via ABC system (periplasm to extracellular), encoded by OOFGMAPI_04756 and OOFGMAPI_04755 and OOFGMAPI_03540 and OOFGMAPI_03542 and OOFGMAPI_03541 and OOFGMAPI_00054 and OOFGMAPI_00667.
- Core oligosaccharide lipid A + (enterobacterial common antigen)x4 undecaprenyl-diphosphate => (enterobacterial common antigen)x4 core oligosaccharide lipid A + hydron + ditrans,polycis-undecaprenyl diphosphate(3-) in the periplasm. Enterobacterial common antigen (x4) O-antigen ligase (periplasm), encoded by GAP.
- (enterobacterial common antigen)x4 core oligosaccharide lipid A [periplasm] + ATP(4-) [cytosol] + H2O [cytosol] => (enterobacterial common antigen)x4 core oligosaccharide lipid A [extracellular space] + ADP(3-) [cytosol] + hydron [cytosol] + phosphate [cytosol]. Enterobacterial common antigen (x4) core oligosaccharide lipid A transport via ABC system (periplasm to extracellular), encoded by OOFGMAPI_04756 and OOFGMAPI_04755 and OOFGMAPI_03540 and OOFGMAPI_03542 and OOFGMAPI_03541 and OOFGMAPI_00054 and OOFGMAPI_00667.
- aldehydo-D-arabinose 5-phosphate(2-) + H2O + phosphonatoenolpyruvate => 3-deoxy-alpha-D-manno-2-octulosonate-8-phosphate(3-) + phosphate in the cytosol. 3-deoxy -D-manno-octulosonic -acid 8-phosphate synthase (EC 2.5.1.55), encoded by OOFGMAPI_01407. Rhea 14053.
- H2O + 3-deoxy-alpha-D-manno-2-octulosonate-8-phosphate(3-) => 3-deoxy-alpha-D-manno-oct-2-ulosonate + phosphate in the cytosol. 3-deoxy-manno-octulosonate-8-phosphatase (EC 3.1.3.45), encoded by OOFGMAPI_03539. Rhea 11500.
- CTP(4-) + 3-deoxy-alpha-D-manno-oct-2-ulosonate => CMP-3-deoxy-beta-D-manno-octulosonate(2-) + diphosphate(3-) in the cytosol. 3-deoxy-manno-octulosonate cytidylyltransferase (EC 2.7.7.38), encoded by OOFGMAPI_03265. Rhea 23448.
- CMP-3-deoxy-beta-D-manno-octulosonate(2-) + lipid IVA(4-) => cytidine 5'-monophosphate(2-) + hydron + (KDO)-lipid IVA(5-) in the cytosol. 3-deoxy-D-manno-octulosonic acid transferase (EC 2.4.99.12), encoded by OOFGMAPI_03986. Rhea 28066.
- CMP-3-deoxy-beta-D-manno-octulosonate(2-) + (KDO)-lipid IVA(5-) => cytidine 5'-monophosphate(2-) + hydron + (KDO)2-lipid IVA(6-) in the cytosol. 3-deoxy-D-manno-octulosonic acid transferase (EC 2.4.99.13), encoded by OOFGMAPI_03986. Rhea 28062.
- Dodecanoyl-ACP (n-C12:0ACP) + (KDO)2-lipid IVA(6-) => Acyl carrier protein + KDO(2)-lipid IV(A) with laurate in the cytosol. Endotoxin Synthesis (lauroyl transferase), encoded by OOFGMAPI_01177.
- (R)-3-Hydroxytetradecanoyl-[acyl-carrier protein] + UDP-N-acetyl-alpha-D-glucosamine(2-) <=> Acyl carrier protein + UDP-3-O-[(3R)-3-hydroxytetradecanoyl]-N-acetylglucosamine(2-) in the cytosol. UDP-N-acetylglucosamine acyltransferase, encoded by OOFGMAPI_01217 and OOFGMAPI_00189.
- H2O + UDP-3-O-[(3R)-3-hydroxytetradecanoyl]-N-acetylglucosamine(2-) => acetate + UDP-3-O-[(3R)-3-hydroxytetradecanoyl]-alpha-D-glucosamine(1-) in the cytosol. UDP-3-O-acetylglucosamine deacetylase (EC 3.5.1.108), encoded by OOFGMAPI_00095. Rhea 25209.
- (R)-3-Hydroxytetradecanoyl-[acyl-carrier protein] + UDP-3-O-[(3R)-3-hydroxytetradecanoyl]-alpha-D-glucosamine(1-) => Acyl carrier protein + UDP-2,3-bis(3-hydroxytetradecanoyl)glucosamine + hydron in the cytosol. UDP-3-O-(3-hydroxymyristoyl)glucosamine acyltransferase, encoded by OOFGMAPI_00187.
- UDP-2,3-bis(3-hydroxytetradecanoyl)glucosamine + H2O => 2 hydron + lipid X(2-) + uridine 5'-monophosphate(2-) in the cytosol. UDP-sugar hydrolase, encoded by OOFGMAPI_00584.
- UDP-2,3-bis(3-hydroxytetradecanoyl)glucosamine + lipid X(2-) => hydron + 2,3,2',3'-tetrakis(3-hydroxytetradecanoyl)-alpha-D-glucosaminyl-1,6-beta-D-glucosamine 1-phosphate(2-) + UDP(3-) in the cytosol. Lipid A disaccaride synthase, encoded by OOFGMAPI_00190.
- ATP(4-) + 2,3,2',3'-tetrakis(3-hydroxytetradecanoyl)-alpha-D-glucosaminyl-1,6-beta-D-glucosamine 1-phosphate(2-) => ADP(3-) + hydron + lipid IVA(4-) in the cytosol. Tetraacyldisaccharide 4'kinase (EC 2.7.1.130), encoded by OOFGMAPI_00928. Rhea 20700.
- KDO(2)-lipid IV(A) with laurate + Myristoyl-ACP (n-C14:0ACP) => Acyl carrier protein + (Kdo)2-lipid A(6-) (E. coli) in the cytosol. Endotoxin Synthesis (myristoyl transferase), encoded by OOFGMAPI_01971.
- ATP(4-) [cytosol] + H2O [cytosol] + (Kdo)2-lipid A(6-) (E. coli) [cytosol] => ADP(3-) [cytosol] + hydron [cytosol] + (Kdo)2-lipid A(6-) (E. coli) [periplasm] + phosphate [cytosol]. lipid A transport via ABC system (periplasm), encoded by OOFGMAPI_00927.
- Phosphatidylethanolamine (dihexadec-9enoyl, n-C16:1) + (Kdo)2-lipid A(6-) (E. coli) => 1,2-di-palmitoleoyl-2-sn-glycerol + Phosphoethanolamine KDO(2)-lipid (A) in the periplasm. Phosphoethanolamine transferase (c-C16:1), encoded by OOFGMAPI_03905.
- Phosphoethanolamine KDO(2)-lipid (A) [periplasm] + ATP(4-) [cytosol] + H2O [cytosol] => Phosphoethanolamine KDO(2)-lipid (A) [extracellular space] + ADP(3-) [cytosol] + hydron [cytosol] + phosphate [cytosol]. Phosphoethanolamine lipid A transport via ABC system (periplasm to extracellular), encoded by OOFGMAPI_04756 and OOFGMAPI_04755 and OOFGMAPI_03540 and OOFGMAPI_03542 and OOFGMAPI_03541 and OOFGMAPI_00054 and OOFGMAPI_00667.
- ATP(4-) [cytosol] + H2O [cytosol] + (Kdo)2-lipid A(6-) (E. coli) [periplasm] => ADP(3-) [cytosol] + hydron [cytosol] + (Kdo)2-lipid A(6-) (E. coli) [extracellular space] + phosphate [cytosol]. lipid A transport via ABC system (periplasm to extracellular), encoded by OOFGMAPI_04756 and OOFGMAPI_04755 and OOFGMAPI_03540 and OOFGMAPI_03542 and OOFGMAPI_03541 and OOFGMAPI_00054 and OOFGMAPI_00667.
- hydron + hexadecanoate + (Kdo)2-lipid A(6-) (E. coli) => Hepta-acylated KDO(2)-lipid (A) + H2O in the extracellular space. Lipid A:hexadecanoate transferase (n-C16:0) (extracellular membrane), encoded by OOFGMAPI_00649.
- Phosphatidylethanolamine (dioctadec-11-enoyl, n-C18:1) + (Kdo)2-lipid A(6-) (E. coli) => 1,2-di-[(11Z)-octadecenoyl]glycerol + Phosphoethanolamine KDO(2)-lipid (A) in the periplasm. Phosphoethanolamine transferase (c-C16:1), encoded by OOFGMAPI_03905.
- Cis-hexadec-9-enoyl-[acyl-carrier protein] (n-C16:1) + (KDO)2-lipid IVA(6-) => Acyl carrier protein + KDO(2)-lipid IV(A) with palmitoleoyl in the cytosol. Endotoxin Synthesis (palmitoleoyl ACP), encoded by OOFGMAPI_02622.
- KDO(2)-lipid IV(A) with palmitoleoyl + Myristoyl-ACP (n-C14:0ACP) => Acyl carrier protein + Cold adapted KDO(2)-lipid (A) in the cytosol. Endotoxin Synthesis (myristoyl transferase), encoded by OOFGMAPI_01971.
- Cold adapted KDO(2)-lipid (A) [cytosol] + ATP(4-) [cytosol] + H2O [cytosol] => Cold adapted KDO(2)-lipid (A) [periplasm] + ADP(3-) [cytosol] + hydron [cytosol] + phosphate [cytosol]. Lipid (cold) A transport via ABC system (periplasm), encoded by OOFGMAPI_00927.
- Cold adapted KDO(2)-lipid (A) [periplasm] + ATP(4-) [cytosol] + H2O [cytosol] => Cold adapted KDO(2)-lipid (A) [extracellular space] + ADP(3-) [cytosol] + hydron [cytosol] + phosphate [cytosol]. Cold lipid A transport via ABC system (periplasm to extracellular), encoded by OOFGMAPI_04756 and OOFGMAPI_04755 and OOFGMAPI_03540 and OOFGMAPI_03542 and OOFGMAPI_03541 and OOFGMAPI_00054 and OOFGMAPI_00667.
- alpha-D-FucNAc4-(1->4)-beta-D-ManNAcA-(1->4)-D-GlcNAc-undecaprenyl diphosphate(3-) [cytosol] => alpha-D-FucNAc4-(1->4)-beta-D-ManNAcA-(1->4)-D-GlcNAc-undecaprenyl diphosphate(3-) [periplasm]. enterobacterial common antigen transferase (flippase, cytoplasm to periplasm), encoded by OOFGMAPI_04182.
- 2 alpha-D-FucNAc4-(1->4)-beta-D-ManNAcA-(1->4)-D-GlcNAc-undecaprenyl diphosphate(3-) => (enterobacterial common antigen)x2 undecaprenyl-diphosphate + hydron + ditrans,polycis-undecaprenyl diphosphate(3-) in the periplasm. Enterobacterial common antigen polymerase (periplasm), encoded by OOFGMAPI_04175 and OOFGMAPI_04184.
- (enterobacterial common antigen)x2 undecaprenyl-diphosphate + alpha-D-FucNAc4-(1->4)-beta-D-ManNAcA-(1->4)-D-GlcNAc-undecaprenyl diphosphate(3-) => (enterobacterial common antigen)x3 undecaprenyl-diphosphate + hydron + ditrans,polycis-undecaprenyl diphosphate(3-) in the periplasm. Enterobacterial common antigen polymerase (periplasm), encoded by OOFGMAPI_04175 and OOFGMAPI_04184.
- (enterobacterial common antigen)x3 undecaprenyl-diphosphate + alpha-D-FucNAc4-(1->4)-beta-D-ManNAcA-(1->4)-D-GlcNAc-undecaprenyl diphosphate(3-) => (enterobacterial common antigen)x4 undecaprenyl-diphosphate + hydron + ditrans,polycis-undecaprenyl diphosphate(3-) in the periplasm. Enterobacterial common antigen polymerase (periplasm), encoded by OOFGMAPI_04175 and OOFGMAPI_04184.
- NAD(1-) + UDP-alpha-D-glucuronate(3-) => CO2 + NADH(2-) + UDP-beta-L-threo-pentopyranos-4-ulose(2-) in the cytosol. UDP-glucuronate C-4'' decarboxylase (EC 1.1.1.305), encoded by OOFGMAPI_02512. Rhea 24702.
- L-glutamate(1-) + UDP-beta-L-threo-pentopyranos-4-ulose(2-) <=> 2-oxoglutarate(2-) + UDP-4-amino-4-deoxy-beta-L-arabinopyranose(1-) in the cytosol. UDP-4''-ketopentose:UDP-4-amino-4-deoxy-L-arabinose aminotransferase (EC 2.6.1.87), encoded by OOFGMAPI_02510. Rhea 24710.
- (6R)-10-formyltetrahydrofolate(2-) + UDP-4-amino-4-deoxy-beta-L-arabinopyranose(1-) => hydron + (6S)-5,6,7,8-tetrahydrofolate(2-) + UDP-4-deoxy-4-formamido-beta-L-arabinopyranose(2-) in the cytosol. UDP-L-Ara4N formyltransferase (EC 2.1.2.13), encoded by OOFGMAPI_02512. Rhea 24706.
- ATP(4-) [cytosol] + H2O [cytosol] + (KDO)2-lipid IVA(6-) [periplasm] => ADP(3-) [cytosol] + hydron [cytosol] + (KDO)2-lipid IVA(6-) [extracellular space] + phosphate [cytosol]. KDO(2)-lipid IV A transport via ABC system (periplasm to extracellular), encoded by OOFGMAPI_04756 and OOFGMAPI_04755 and OOFGMAPI_03540 and OOFGMAPI_03542 and OOFGMAPI_03541 and OOFGMAPI_00054 and OOFGMAPI_00667.
- 3-hydroxybenzoyl-CoA(4-) + H2O => 3-hydroxybenzoic acid + coenzyme A(4-) in the cytosol. 3-hydroxybenzoyl-CoA thioesterase, encoded by OOFGMAPI_00625.
- Rhamanosyl-N-acetylglucosamyl-undecaprenyl diphosphate + acetyl-CoA(4-) => O-acetyl-rhamanosyl-N-acetylglucosamyl-undecaprenyl diphosphate + coenzyme A(4-) in the cytosol. Rhamanosyl-N-acetylglucosamyl-undecaprenyl diphosphate O-acetyltransferase (LPS O16 antigen biosynthesis), encoded by GAP.
- O-acetyl-rhamanosyl-N-acetylglucosamyl-undecaprenyl diphosphate + UDP-alpha-D-glucose(2-) => Glucosyl-O-acetyl-rhamanosyl-N-acetylglucosamyl-undecaprenyl diphosphate + hydron + UDP(3-) in the cytosol. Glucosyltransferase I (LPS O16 antigen biosynthesis), encoded by GAP.
- Glucosyl-O-acetyl-rhamanosyl-N-acetylglucosamyl-undecaprenyl diphosphate + UDP-alpha-D-galactofuranose(2-) => Galactofuranosyl-glucosyl-O-acetyl-rhamanosyl-N-acetylglucosamyl-undecaprenyl diphosphate + hydron + UDP(3-) in the cytosol. Galactofuranosyltransferase (LPS O16 antigen biosynthesis), encoded by GAP.
- Galactofuranosyl-glucosyl-O-acetyl-rhamanosyl-N-acetylglucosamyl-undecaprenyl diphosphate + UDP-alpha-D-glucose(2-) => O16 antigen undecaprenyl diphosphate + hydron + UDP(3-) in the cytosol. Glucosyltransferase II (LPS O16 antigen biosynthesis), no gene assigned.
- O16 antigen undecaprenyl diphosphate [cytosol] => O16 antigen undecaprenyl diphosphate [periplasm]. O16 antigen (flippase, cytoplasm to periplasm), encoded by GAP.
- (O16 antigen)x2 undecaprenyl diphosphate + O16 antigen undecaprenyl diphosphate => (O16 antigen)x3 undecaprenyl diphosphate + hydron + ditrans,polycis-undecaprenyl diphosphate(3-) in the periplasm. O16 antigen polymerase (periplasm), encoded by GAP.
- (O16 antigen)x3 undecaprenyl diphosphate + O16 antigen undecaprenyl diphosphate => (O16 antigen)x4 undecaprenyl diphosphate + hydron + ditrans,polycis-undecaprenyl diphosphate(3-) in the periplasm. O16 antigen polymerase (periplasm), encoded by GAP.
- 2 O16 antigen undecaprenyl diphosphate => (O16 antigen)x2 undecaprenyl diphosphate + hydron + ditrans,polycis-undecaprenyl diphosphate(3-) in the periplasm. O16 antigen polymerase (periplasm), encoded by GAP.

Subsystem: Lipopolysaccharide Biosynthesis / Recycling